AGORA2 Pseudomonas stutzeri A1501: Fatty acid synthesis
Organism: Pseudomonas stutzeri A1501
126 reactions and 28 genes.
Reactions are grouped by the subsystem they have in other AGORA2 strains.

reaction | equation | compartment | EC | gene rule | PMID
3OAS2M3: 2-methylpropionyl-ACPmalonyl-[acyl-carrier-protein] C-acyltransferase (decarboxylating) | 2-methylpropionyl-ACP,isobutyryl-ACP + H+ + Malonyl-[acyl-carrier protein] => 4-methyl-3-oxo-pentanoyl-ACP + acyl carrier protein + CO2 | cytoplasm | 2.3.1.41 | PST_RS13135 and PST_RS14250 | -
3OAR4M5: 4-methyl-3-oxo-pentanoyl-ACPNADP+ oxidoreductase | 4-methyl-3-oxo-pentanoyl-ACP + H+ + NADPH <=> 4-methyl-3-hydroxy-pentanoyl-ACP + NADP+ | cytoplasm | 1.1.1.100 | PST_RS08965 or PST_RS10760 or PST_RS14305 or PST_RS13145 or PST_RS10135 or PST_RS19390 or PST_RS15785 | -
3OAS3M4: 3-methylbutanoyl-ACPmalonyl-[acyl-carrier-protein] C-acyltransferase (decarboxylating) | 3-methylbutanoyl-ACP,isovaleryl-ACP + H+ + Malonyl-[acyl-carrier protein] => 5-methyl-3-oxo-hexanoyl-ACP + acyl carrier protein + CO2 | cytoplasm | 2.3.1.41 | PST_RS13135 and PST_RS14250 | -
3OAR5M6: 5-methyl-3-oxo-hexanoyl-ACPNADP+ oxidoreductase | 5-methyl-3-oxo-hexanoyl-ACP + H+ + NADPH <=> 5-methyl-3-hydroxy-hexanoyl-ACP + NADP+ | cytoplasm | 1.1.1.100 | PST_RS10135 or PST_RS19390 or PST_RS14305 or PST_RS13145 or PST_RS15785 or PST_RS08965 or PST_RS10760 | -
3HAD5M6: 5-methyl-3-hydroxy-hexanoyl-ACP hydro-lyase | 5-methyl-3-hydroxy-hexanoyl-ACP => 5-methyl-trans-hex-2-enoyl-ACP + H2O | cytoplasm | 4.2.1.59 | - | -
EAR5M6x: 5-methyl-trans-hex-2-enoyl-ACPNAD+ oxidoreductase (A-specific) | 5-methyl-trans-hex-2-enoyl-ACP + H+ + NADH => 5-methyl-hexanoyl-ACP + NAD+ | cytoplasm | 1.3.1.9 | PST_RS03545 or PST_RS11395 | -
3OAS5M6: 5-methyl-hexanoyl-ACPmalonyl-[acyl-carrier-protein] C-acyltransferase (decarboxylating) | 5-methyl-hexanoyl-ACP + H+ + Malonyl-[acyl-carrier protein] => 7-methyl-3-oxo-octanoyl-ACP + acyl carrier protein + CO2 | cytoplasm | 2.3.1.41 | PST_RS13135 and PST_RS14250 | -
3OAR7M8: 7-methyl-3-oxo-octanoyl-ACPNADP+ oxidoreductase | 7-methyl-3-oxo-octanoyl-ACP + H+ + NADPH <=> 7-methyl-3-hydroxy-octanoyl-ACP + NADP+ | cytoplasm | 1.1.1.100 | PST_RS10760 or PST_RS08965 or PST_RS15785 or PST_RS19390 or PST_RS10135 or PST_RS14305 or PST_RS13145 | -
3HAD7M8: 7-methyl-3-hydroxy-octanoyl-ACP hydro-lyase | 7-methyl-3-hydroxy-octanoyl-ACP => 7-methyl-trans-oct-2-enoyl-ACP + H2O | cytoplasm | 4.2.1.59 | - | -
EAR7M8x: 7-methyl-trans-oct-2-enoyl-ACPNAD+ oxidoreductase (A-specific) | 7-methyl-trans-oct-2-enoyl-ACP + H+ + NADH => 7-methyl-octanoyl-ACP + NAD+ | cytoplasm | 1.3.1.9 | PST_RS11395 or PST_RS03545 | -
3OAS7M8: 7-methyl-octanoyl-ACPmalonyl-[acyl-carrier-protein] C-acyltransferase (decarboxylating) | 7-methyl-octanoyl-ACP + H+ + Malonyl-[acyl-carrier protein] => 9-methyl-3-oxo-decanoyl-ACP + acyl carrier protein + CO2 | cytoplasm | 2.3.1.41 | PST_RS14250 and PST_RS13135 | -
3OAR9M10: 9-methyl-3-oxo-decanoyl-ACPNADP+ oxidoreductase | 9-methyl-3-oxo-decanoyl-ACP + H+ + NADPH <=> 9-methyl-3-hydroxy-decanoyl-ACP + NADP+ | cytoplasm | 1.1.1.100 | PST_RS15785 or PST_RS13145 or PST_RS14305 or PST_RS10135 or PST_RS19390 or PST_RS10760 or PST_RS08965 | -
3HAD9M10: 9-methyl-3-hydroxy-decanoyl-ACP hydro-lyase | 9-methyl-3-hydroxy-decanoyl-ACP => 9-methyl-trans-dec-2-enoyl-ACP + H2O | cytoplasm | 4.2.1.59 | - | -
EAR9M10x: 9-methyl-trans-dec-2-enoyl-ACPNAD+ oxidoreductase (A-specific) | 9-methyl-trans-dec-2-enoyl-ACP + H+ + NADH => 9-methyl-decanoyl-ACP + NAD+ | cytoplasm | 1.3.1.9 | PST_RS11395 or PST_RS03545 | -
3OAS9M10: 9-methyl-decanoyl-ACPmalonyl-[acyl-carrier-protein] C-acyltransferase (decarboxylating) | 9-methyl-decanoyl-ACP + H+ + Malonyl-[acyl-carrier protein] => 11-methyl-3-oxo-dodecanoyl-ACP + acyl carrier protein + CO2 | cytoplasm | 2.3.1.41 | PST_RS13135 and PST_RS14250 | -
3OAR11M12: 11-methyl-3-oxo-dodecanoyl-ACPNADP+ oxidoreductase | 11-methyl-3-oxo-dodecanoyl-ACP + H+ + NADPH <=> 11-methyl-3-hydroxy-dodecanoyl-ACP + NADP+ | cytoplasm | 1.1.1.100 | PST_RS10760 or PST_RS08965 or PST_RS15785 or PST_RS14305 or PST_RS13145 or PST_RS10135 or PST_RS19390 | -
3HAD11M12: 11-methyl-3-hydroxy-dodecanoyl-ACP hydro-lyase | 11-methyl-3-hydroxy-dodecanoyl-ACP => 11-methyl-trans-dodec-2-enoyl-ACP + H2O | cytoplasm | 4.2.1.59 | - | -
EAR11M12x: 11-methyl-trans-dodec-2-enoyl-ACPNAD+ oxidoreductase (A-specific) | 11-methyl-trans-dodec-2-enoyl-ACP + H+ + NADH => 11-methyl-dodecanoyl-ACP + NAD+ | cytoplasm | 1.3.1.9 | PST_RS03545 or PST_RS11395 | -
3OAS11M12: 11-methyl-dodecanoyl-ACPmalonyl-[acyl-carrier-protein] C-acyltransferase (decarboxylating) | 11-methyl-dodecanoyl-ACP + H+ + Malonyl-[acyl-carrier protein] => 13-methyl-3-oxo-tetra-decanoyl-ACP + acyl carrier protein + CO2 | cytoplasm | 2.3.1.41 | PST_RS14250 and PST_RS13135 | -
3OAR13M14: 13-methyl-3-oxo-tetra-decanoyl-ACPNADP+ oxidoreductase | 13-methyl-3-oxo-tetra-decanoyl-ACP + H+ + NADPH <=> 13-methyl-3-hydroxy-tetra-decanoyl-ACP + NADP+ | cytoplasm | 1.1.1.100 | PST_RS10760 or PST_RS08965 or PST_RS15785 or PST_RS14305 or PST_RS13145 or PST_RS19390 or PST_RS10135 | -
3HAD13M14: 13-methyl-3-hydroxy-tetra-decanoyl-ACP hydro-lyase | 13-methyl-3-hydroxy-tetra-decanoyl-ACP => 13-methyl-trans-tetra-dec-2-enoyl-ACP + H2O | cytoplasm | 4.2.1.59 | - | -
EAR13M14x: 13-methyl-trans-tetra-dec-2-enoyl-ACPNAD+ oxidoreductase (A-specific) | 13-methyl-trans-tetra-dec-2-enoyl-ACP + H+ + NADH => 13-methyl-tetra-decanoyl-ACP + NAD+ | cytoplasm | 1.3.1.9 | PST_RS03545 or PST_RS11395 | -
3OAS13M14: 13-methyl-tetra-decanoyl-ACPmalonyl-[acyl-carrier-protein] C-acyltransferase (decarboxylating) | 13-methyl-tetra-decanoyl-ACP + H+ + Malonyl-[acyl-carrier protein] => 15-methyl-3-oxo-hexa-decanoyl-ACP + acyl carrier protein + CO2 | cytoplasm | 2.3.1.41 | PST_RS13135 and PST_RS14250 | -
3OAR15M16: 15-methyl-3-oxo-hexa-decanoyl-ACPNADP+ oxidoreductase | 15-methyl-3-oxo-hexa-decanoyl-ACP + H+ + NADPH <=> 15-methyl-3-hydroxy-hexa-decanoyl-ACP + NADP+ | cytoplasm | 1.1.1.100 | PST_RS08965 or PST_RS10760 or PST_RS13145 or PST_RS14305 or PST_RS19390 or PST_RS10135 or PST_RS15785 | -
3HAD15M16: 15-methyl-3-hydroxy-hexa-decanoyl-ACP hydro-lyase | 15-methyl-3-hydroxy-hexa-decanoyl-ACP => 15-methyl-trans-hexa-dec-2-enoyl-ACP + H2O | cytoplasm | 4.2.1.59 | - | -
EAR15M16x: 15-methyl-trans-hexa-dec-2-enoyl-ACPNAD+ oxidoreductase (A-specific) | 15-methyl-trans-hexa-dec-2-enoyl-ACP + H+ + NADH => 15-methyl-hexa-decanoyl-ACP + NAD+ | cytoplasm | 1.3.1.9 | PST_RS11395 or PST_RS03545 | -
3OAS4M3O6: 4-methyl-3-oxo-hexanoyl-ACPmalonyl-[acyl-carrier-protein] C-acyltransferase (decarboxylating) | 2-methylbutanoyl-ACP,2-methylbutyryl-ACP + H+ + Malonyl-[acyl-carrier protein] => 4-methyl-3-oxo-hexanoyl-ACP + acyl carrier protein + CO2 | cytoplasm | 2.3.1.41 | PST_RS14250 and PST_RS13135 | -
3OAR4M6: 4-methyl-3-oxo-hexanoyl-ACPNADP+ oxidoreductase | 4-methyl-3-oxo-hexanoyl-ACP + H+ + NADPH <=> 4-methyl-3-hydroxy-hexanoyl-ACP + NADP+ | cytoplasm | 1.1.1.100 | PST_RS08965 or PST_RS10760 or PST_RS10135 or PST_RS19390 or PST_RS14305 or PST_RS13145 or PST_RS15785 | -
3HAD4M6: 4-methyl-3-hydroxy-hexanoyl-ACP hydro-lyase | 4-methyl-3-hydroxy-hexanoyl-ACP => 4-methyl-trans-hex-2-enoyl-ACP + H2O | cytoplasm | 4.2.1.59 | - | -
EAR4M6x: 4-methyl-trans-hex-2-enoyl-ACPNAD+ oxidoreductase (A-specific) | 4-methyl-trans-hex-2-enoyl-ACP + H+ + NADH => 4-methyl-hexanoyl-ACP + NAD+ | cytoplasm | 1.3.1.9 | PST_RS11395 or PST_RS03545 | -
3OAS4M6: 4-methyl-hexanoyl-ACPmalonyl-[acyl-carrier-protein] C-acyltransferase (decarboxylating) | 4-methyl-hexanoyl-ACP + H+ + Malonyl-[acyl-carrier protein] => 6-methyl-3-oxo-octanoyl-ACP + acyl carrier protein + CO2 | cytoplasm | 2.3.1.41 | PST_RS13135 and PST_RS14250 | -
3OAR6M8: 6-methyl-3-oxo-octanoyl-ACPNADP+ oxidoreductase | 6-methyl-3-oxo-octanoyl-ACP + H+ + NADPH <=> 6-methyl-3-hydroxy-octanoyl-ACP + NADP+ | cytoplasm | 1.1.1.100 | PST_RS10760 or PST_RS08965 or PST_RS15785 or PST_RS14305 or PST_RS13145 or PST_RS19390 or PST_RS10135 | -
3HAD6M8: 6-methyl-3-hydroxy-octanoyl-ACP hydro-lyase | 6-methyl-3-hydroxy-octanoyl-ACP => 6-methyl-trans-oct-2-enoyl-ACP + H2O | cytoplasm | 4.2.1.59 | - | -
EAR6M8x: 6-methyl-trans-oct-2-enoyl-ACPNAD+ oxidoreductase (A-specific) | 6-methyl-trans-oct-2-enoyl-ACP + H+ + NADH => 6-methyl-octanoyl-ACP + NAD+ | cytoplasm | 1.3.1.9 | PST_RS11395 or PST_RS03545 | -
3OAS6M8: 6-methyl-octanoyl-ACPmalonyl-[acyl-carrier-protein] C-acyltransferase (decarboxylating) | 6-methyl-octanoyl-ACP + H+ + Malonyl-[acyl-carrier protein] => 8-methyl-3-oxo-decanoyl-ACP + acyl carrier protein + CO2 | cytoplasm | 2.3.1.41 | PST_RS14250 and PST_RS13135 | -
3OAR8M10: 8-methyl-3-oxo-decanoyl-ACPNADP+ oxidoreductase | 8-methyl-3-oxo-decanoyl-ACP + H+ + NADPH <=> 8-methyl-3-hydroxy-decanoyl-ACP + NADP+ | cytoplasm | 1.1.1.100 | PST_RS19390 or PST_RS10135 or PST_RS13145 or PST_RS14305 or PST_RS15785 or PST_RS08965 or PST_RS10760 | -
3HAD8M10: 8-methyl-3-hydroxy-decanoyl-ACP hydro-lyase | 8-methyl-3-hydroxy-decanoyl-ACP => 8-methyl-trans-dec-2-enoyl-ACP + H2O | cytoplasm | 4.2.1.59 | - | -
EAR8M10x: 8-methyl-trans-dec-2-enoyl-ACPNAD+ oxidoreductase (A-specific) | 8-methyl-trans-dec-2-enoyl-ACP + H+ + NADH => 8-methyl-decanoyl-ACP + NAD+ | cytoplasm | 1.3.1.9 | PST_RS03545 or PST_RS11395 | -
3OAS8M10: 8-methyl-decanoyl-ACPmalonyl-[acyl-carrier-protein] C-acyltransferase (decarboxylating) | 8-methyl-decanoyl-ACP + H+ + Malonyl-[acyl-carrier protein] => 10-methyl-3-oxo-dodecanoyl-ACP + acyl carrier protein + CO2 | cytoplasm | 2.3.1.41 | PST_RS13135 and PST_RS14250 | -
3OAR10M12: 10-methyl-3-oxo-dodecanoyl-ACPNADP+ oxidoreductase | 10-methyl-3-oxo-dodecanoyl-ACP + H+ + NADPH <=> 10-methyl-3-hydroxy-dodecanoyl-ACP + NADP+ | cytoplasm | 1.1.1.100 | PST_RS08965 or PST_RS10760 or PST_RS14305 or PST_RS13145 or PST_RS10135 or PST_RS19390 or PST_RS15785 | -
3HAD10M12: 10-methyl-3-hydroxy-dodecanoyl-ACP hydro-lyase | 10-methyl-3-hydroxy-dodecanoyl-ACP => 10-methyl-trans-dodec-2-enoyl-ACP + H2O | cytoplasm | 4.2.1.59 | - | -
EAR10M12x: 10-methyl-trans-dodec-2-enoyl-ACPNAD+ oxidoreductase (A-specific) | 10-methyl-trans-dodec-2-enoyl-ACP + H+ + NADH => 10-methyl-dodecanoyl-ACP + NAD+ | cytoplasm | 1.3.1.9 | PST_RS11395 or PST_RS03545 | -
3OAS10M12: 10-methyl-dodecanoyl-ACPmalonyl-[acyl-carrier-protein] C-acyltransferase (decarboxylating) | 10-methyl-dodecanoyl-ACP + H+ + Malonyl-[acyl-carrier protein] => 12-methyl-3-oxo-tetra-decanoyl-ACP + acyl carrier protein + CO2 | cytoplasm | 2.3.1.41 | PST_RS14250 and PST_RS13135 | -
3OAR12M14: 12-methyl-3-oxo-tetra-decanoyl-ACPNADP+ oxidoreductase | 12-methyl-3-oxo-tetra-decanoyl-ACP + H+ + NADPH <=> 12-methyl-3-hydroxy-tetra-decanoyl-ACP + NADP+ | cytoplasm | 1.1.1.100 | PST_RS15785 or PST_RS10135 or PST_RS19390 or PST_RS13145 or PST_RS14305 or PST_RS10760 or PST_RS08965 | -
3HAD12M14: 12-methyl-3-hydroxy-tetra-decanoyl-ACP hydro-lyase | 12-methyl-3-hydroxy-tetra-decanoyl-ACP => 12-methyl-trans-tetra-dec-2-enoyl-ACP + H2O | cytoplasm | 4.2.1.59 | - | -
EAR12M14x: 12-methyl-trans-tetra-dec-2-enoyl-ACPNAD+ oxidoreductase (A-specific) | 12-methyl-trans-tetra-dec-2-enoyl-ACP + H+ + NADH => 12-methyl-tetra-decanoyl-ACP + NAD+ | cytoplasm | 1.3.1.9 | PST_RS03545 or PST_RS11395 | -
3OAS12M14: 12-methyl-tetra-decanoyl-ACPmalonyl-[acyl-carrier-protein] C-acyltransferase (decarboxylating) | 12-methyl-tetra-decanoyl-ACP + H+ + Malonyl-[acyl-carrier protein] => 14-methyl-3-oxo-hexa-decanoyl-ACP + acyl carrier protein + CO2 | cytoplasm | 2.3.1.41 | PST_RS13135 and PST_RS14250 | -
3OAR14M16: 14-methyl-3-oxo-hexa-decanoyl-ACPNADP+ oxidoreductase | 14-methyl-3-oxo-hexa-decanoyl-ACP + H+ + NADPH <=> 14-methyl-3-hydroxy-hexa-decanoyl-ACP + NADP+ | cytoplasm | 1.1.1.100 | PST_RS14305 or PST_RS13145 or PST_RS19390 or PST_RS10135 or PST_RS15785 or PST_RS08965 or PST_RS10760 | -
3HAD14M16: 14-methyl-3-hydroxy-hexa-decanoyl-ACP hydro-lyase | 14-methyl-3-hydroxy-hexa-decanoyl-ACP => 14-methyl-trans-hexa-dec-2-enoyl-ACP + H2O | cytoplasm | 4.2.1.59 | - | -
EAR14M16x: 14-methyl-trans-hexa-dec-2-enoyl-ACPNAD+ oxidoreductase (A-specific) | 14-methyl-trans-hexa-dec-2-enoyl-ACP + H+ + NADH => 14-methyl-hexa-decanoyl-ACP + NAD+ | cytoplasm | 1.3.1.9 | PST_RS03545 or PST_RS11395 | -
EAR10M11x: 10-methyl-trans-undec-2-enoyl-ACPNAD+ oxidoreductase (A-specific) | 10-methyl-trans-undec-2-enoyl-ACP + H+ + NADH => 10-methyl-undecanoyl-ACP + NAD+ | cytoplasm | 1.3.1.9 | PST_RS03545 or PST_RS11395 | -
3OAS10M11: 10-methyl-undecanoyl-ACPmalonyl-[acyl-carrier-protein] C-acyltransferase (decarboxylating) | 10-methyl-undecanoyl-ACP + H+ + Malonyl-[acyl-carrier protein] => 12-methyl-3-oxo-tridecanoyl-ACP + acyl carrier protein + CO2 | cytoplasm | 2.3.1.41 | PST_RS13135 and PST_RS14250 | -
3OAR12M13: 12-methyl-3-oxo-tridecanoyl-ACPNADP+ oxidoreductase | 12-methyl-3-oxo-tridecanoyl-ACP + H+ + NADPH <=> 12-methyl-3-hydroxy-tridecanoyl-ACP + NADP+ | cytoplasm | 1.1.1.100 | PST_RS10760 or PST_RS08965 or PST_RS15785 or PST_RS19390 or PST_RS10135 or PST_RS13145 or PST_RS14305 | -
EAR12M13x: 12-methyl-trans-tridec-2-enoyl-ACPNAD+ oxidoreductase (A-specific) | 12-methyl-trans-tridec-2-enoyl-ACP + H+ + NADH => 12-methyl-tridecanoyl-ACP + NAD+ | cytoplasm | 1.3.1.9 | PST_RS11395 or PST_RS03545 | -
3OAS12M13: 12-methyl-tridecanoyl-ACPmalonyl-[acyl-carrier-protein] C-acyltransferase (decarboxylating) | 12-methyl-tridecanoyl-ACP + H+ + Malonyl-[acyl-carrier protein] => 14-methyl-3-oxo-pentadecanoyl-ACP + acyl carrier protein + CO2 | cytoplasm | 2.3.1.41 | PST_RS13135 and PST_RS14250 | -
3OAR14M15: 14-methyl-3-oxo-pentadecanoyl-ACPNADP+ oxidoreductase | 14-methyl-3-oxo-pentadecanoyl-ACP + H+ + NADPH <=> 14-methyl-3-hydroxy-pentadecanoyl-ACP + NADP+ | cytoplasm | 1.1.1.100 | PST_RS15785 or PST_RS13145 or PST_RS14305 or PST_RS10135 or PST_RS19390 or PST_RS10760 or PST_RS08965 | -
EAR14M15x: 14-methyl-trans-pentadec-2-enoyl-ACPNAD+ oxidoreductase (A-specific) | 14-methyl-trans-pentadec-2-enoyl-ACP + H+ + NADH => 14-methyl-pentadecanoyl-ACP + NAD+ | cytoplasm | 1.3.1.9 | PST_RS11395 or PST_RS03545 | -
EAR4M5x: 4-methyl-trans-pent-2-enoyl-ACPNAD+ oxidoreductase (A-specific) | 4-methyl-trans-pent-2-enoyl-ACP + H+ + NADH => 4-methyl-pentanoyl-ACP + NAD+ | cytoplasm | 1.3.1.9 | PST_RS03545 or PST_RS11395 | -
3OAS4M5: 4-methyl-pentanoyl-ACPmalonyl-[acyl-carrier-protein] C-acyltransferase (decarboxylating) | 4-methyl-pentanoyl-ACP + H+ + Malonyl-[acyl-carrier protein] => 6-methyl-3-oxo-heptanoyl-ACP + acyl carrier protein + CO2 | cytoplasm | 2.3.1.41 | PST_RS14250 and PST_RS13135 | -
3OAR6M7: 6-methyl-3-oxo-heptanoyl-ACPNADP+ oxidoreductase | 6-methyl-3-oxo-heptanoyl-ACP + H+ + NADPH <=> 6-methyl-3-hydroxy-heptanoyl-ACP + NADP+ | cytoplasm | 1.1.1.100 | PST_RS10760 or PST_RS08965 or PST_RS15785 or PST_RS13145 or PST_RS14305 or PST_RS10135 or PST_RS19390 | -
EAR6M7x: 6-methyl-trans-hept-2-enoyl-ACPNAD+ oxidoreductase (A-specific) | 6-methyl-trans-hept-2-enoyl-ACP + H+ + NADH => 6-methyl-heptanoyl-ACP + NAD+ | cytoplasm | 1.3.1.9 | PST_RS03545 or PST_RS11395 | -
3OAS6M7: 6-methyl-heptanoyl-ACPmalonyl-[acyl-carrier-protein] C-acyltransferase (decarboxylating) | 6-methyl-heptanoyl-ACP + H+ + Malonyl-[acyl-carrier protein] => 8-methyl-3-oxo-nonanoyl-ACP + acyl carrier protein + CO2 | cytoplasm | 2.3.1.41 | PST_RS13135 and PST_RS14250 | -
3OAR8M9: 8-methyl-3-oxo-nonanoyl-ACPNADP+ oxidoreductase | 8-methyl-3-oxo-nonanoyl-ACP + H+ + NADPH <=> 8-methyl-3-hydroxy-nonanoyl-ACP + NADP+ | cytoplasm | 1.1.1.100 | PST_RS13145 or PST_RS14305 or PST_RS10135 or PST_RS19390 or PST_RS15785 or PST_RS08965 or PST_RS10760 | -
EAR8M9x: 8-methyl-trans-non-2-enoyl-ACPNAD+ oxidoreductase (A-specific) | 8-methyl-trans-non-2-enoyl-ACP + H+ + NADH => 8-methyl-nonanoyl-ACP + NAD+ | cytoplasm | 1.3.1.9 | PST_RS03545 or PST_RS11395 | -
3OAS8M9: 8-methyl-nonanoyl-ACPmalonyl-[acyl-carrier-protein] C-acyltransferase (decarboxylating) | 8-methyl-nonanoyl-ACP + H+ + Malonyl-[acyl-carrier protein] => 10-methyl-3-oxo-undecanoyl-ACP + acyl carrier protein + CO2 | cytoplasm | 2.3.1.41 | PST_RS14250 and PST_RS13135 | -
3OAR10M11: 10-methyl-3-oxo-undecanoyl-ACPNADP+ oxidoreductase | 10-methyl-3-oxo-undecanoyl-ACP + H+ + NADPH <=> 10-methyl-3-hydroxy-undecanoyl-ACP + NADP+ | cytoplasm | 1.1.1.100 | PST_RS08965 or PST_RS10760 or PST_RS13145 or PST_RS14305 or PST_RS19390 or PST_RS10135 or PST_RS15785 | -
ECOAH12: 3-hydroxyacyl-CoA dehydratase (3-hydroxyisobutyryl-CoA) | 2-Methylprop-2-enoyl-CoA + H2O => (S)-3-Hydroxyisobutyryl-CoA | cytoplasm | 4.2.1.17 | PST_RS06175 or PST_RS03120 or PST_RS00510 or PST_RS08735 or PST_RS01625 | -
ECOAH9: 2-Methylprop-2-enoyl-CoA (2-Methylbut-2-enoyl-CoA) | 2-methylcrotonoyl-CoA(4-) + H2O <=> (2S,3S)-3-hydroxy-2-methylbutanoyl-CoA(4-) | cytoplasm | 4.2.1.17 | PST_RS03120 or PST_RS00510 or PST_RS08735 or PST_RS01625 or PST_RS06175 | -
HACD9: 3-hydroxyacyl-CoA dehydrogenase (2-Methylacetoacetyl-CoA) | (2S,3S)-3-hydroxy-2-methylbutanoyl-CoA(4-) + NAD+ <=> 2-methylacetoacetyl-CoA(4-) + H+ + NADH | cytoplasm | 1.1.1.35 | PST_RS06175 and (PST_RS00510 or PST_RS09690 or PST_RS01625 or PST_RS03105 or PST_RS08735 or PST_RS02455) | -
FACOAL140i: Fatty-Acid- Coenzyme A Ligase (Tetradecanoate) | ATP + CoA + tetradecanoate (n-C14:0) => AMP + Diphosphate + Tetradecanoyl-CoA (n-C14:0CoA) | cytoplasm | 6.2.1.3 | PST_RS16110 or PST_RS03200 or PST_RS00545 or PST_RS14850 or PST_RS14845 or PST_RS02950 or PST_RS04655 or PST_RS03100 | -
FACOAL160i: C160 Fatty Acid Activation | ATP + CoA + Hexadecanoate (n-C16:0) => AMP + Palmitoyl-CoA (n-C16:0CoA) + Diphosphate | cytoplasm | 6.2.1.3 | PST_RS16110 or PST_RS03200 or PST_RS00545 or PST_RS14850 or PST_RS14845 or PST_RS04655 or PST_RS02950 or PST_RS03100 | -
FACOAL161: Fatty-Acid- Coenzyme A Ligase (Hexadecenoate) | ATP + CoA + Hexadecenoate (n-C16:1) <=> AMP + Hexadecenoyl-CoA (n-C16:1CoA) + Diphosphate | cytoplasm | - | PST_RS03200 or PST_RS16110 or PST_RS00545 or PST_RS14850 or PST_RS14845 or PST_RS03100 or PST_RS04655 or PST_RS02950 | -
FACOAL180i: C180 Fatty Acid Activation | ATP + CoA + octadecanoate (n-C18:0) => AMP + Diphosphate + Stearoyl-CoA (n-C18:0CoA) | cytoplasm | 6.2.1.3 | PST_RS14845 or PST_RS03100 or PST_RS04655 or PST_RS02950 or PST_RS03200 or PST_RS16110 or PST_RS00545 or PST_RS14850 | -
FACOAL181i: C181 Fatty Acid Activation | ATP + CoA + octadecenoate (n-C18:1) => AMP + Octadecenoyl-CoA (n-C18:1CoA) + Diphosphate | cytoplasm | 6.2.1.3 | PST_RS00545 or PST_RS14850 or PST_RS16110 or PST_RS03200 or PST_RS02950 or PST_RS04655 or PST_RS03100 or PST_RS14845 | -
FACOALAI15: fatty-acid--CoA ligase (ANTEISO15) | ATP + CoA + Fatty acid (Anteiso-C15:0) <=> fa4coa,Anteiso-C15:0 CoA Anteisopentadecanoyl-CoA + AMP + Diphosphate | cytoplasm | 6.2.1.3 | PST_RS16110 or PST_RS03200 or PST_RS00545 or PST_RS14850 or PST_RS14845 or PST_RS04655 or PST_RS02950 or PST_RS03100 | -
FACOALAI17: fatty-acid--CoA ligase (ANTEISO17) | ATP + CoA + Fatty acid (Anteiso-C17:0) <=> fa12coa,Anteiso-C17:0 CoA Anteisoheptadecanoyl-CoA + AMP + Diphosphate | cytoplasm | 6.2.1.3 | PST_RS02950 or PST_RS04655 or PST_RS03100 or PST_RS14845 or PST_RS00545 or PST_RS14850 or PST_RS16110 or PST_RS03200 | -
FACOALI14: fatty-acid--CoA ligase (ISO14) | ATP + CoA + Fatty acid (Iso-C14:0) <=> AMP + fa1coa,Iso-C14:0 CoA Isotetradecanoyl-CoA + Diphosphate | cytoplasm | 6.2.1.3 | PST_RS03200 or PST_RS16110 or PST_RS14850 or PST_RS00545 or PST_RS14845 or PST_RS03100 or PST_RS04655 or PST_RS02950 | -
FACOALI15: fatty-acid--CoA ligase (ISO15) | ATP + CoA + Fatty acid (Iso-C15:0) <=> AMP + fa3coa,Iso-C15:0 CoA Isopentadecanoyl-CoA + Diphosphate | cytoplasm | 6.2.1.3 | PST_RS03200 or PST_RS16110 or PST_RS14850 or PST_RS00545 or PST_RS14845 or PST_RS03100 or PST_RS04655 or PST_RS02950 | -
FACOALI16: fatty-acid--CoA ligase (ISO16) | ATP + CoA + Fatty acid (iso-C16:0) <=> AMP + fa6coa,Iso-C16:0 CoA Isohexadecanoyl-CoA + Diphosphate | cytoplasm | 6.2.1.3 | PST_RS03100 or PST_RS04655 or PST_RS02950 or PST_RS14845 or PST_RS14850 or PST_RS00545 or PST_RS03200 or PST_RS16110 | -
FACOALI17: fatty-acid--CoA ligase (ISO17) | ATP + CoA + Fatty acid (Iso-C17:0) <=> AMP + fa11coa, Iso-C17:0 CoA Isoheptadecanoyl-CoA + Diphosphate | cytoplasm | 6.2.1.3 | PST_RS02950 or PST_RS04655 or PST_RS03100 or PST_RS14845 or PST_RS14850 or PST_RS00545 or PST_RS16110 or PST_RS03200 | -
HACD1: 3-hydroxyacyl-CoA dehydrogenase (acetoacetyl-CoA) | Acetoacetyl-CoA + H+ + NADH <=> (S)-3-hydroxybutanoyl-CoA(4-) + NAD+ | cytoplasm | 1.1.1.35 | PST_RS06175 and (PST_RS09690 or PST_RS00510 or PST_RS02455 or PST_RS08735 or PST_RS03105 or PST_RS01625) | -
ECOAH1: 3-hydroxyacyl-CoA dehydratase (3-hydroxybutanoyl-CoA) | (S)-3-hydroxybutanoyl-CoA(4-) <=> crotonoyl-CoA(4-) + H2O | cytoplasm | 4.2.1.17 | PST_RS03120 or PST_RS00510 or PST_RS08735 or PST_RS01625 | -
HACD2: 3-hydroxyacyl-CoA dehydrogenase (3-oxohexanoyl-CoA) | 3-Oxohexanoyl-CoA + H+ + NADH <=> (S)-3-Hydroxyhexanoyl-CoA + NAD+ | cytoplasm | 1.1.1.35 | (PST_RS01625 or PST_RS03105 or PST_RS02455 or PST_RS08735 or PST_RS00510 or PST_RS09690) and PST_RS06175 | -
HACD3: 3-hydroxyacyl-CoA dehydrogenase (3-oxooctanoyl-CoA) | 3-Oxooctanoyl-CoA + H+ + NADH <=> (S)-3-Hydroxyoctanoyl-CoA + NAD+ | cytoplasm | 1.1.1.35 | (PST_RS01625 or PST_RS03105 or PST_RS02455 or PST_RS08735 or PST_RS00510 or PST_RS09690) and PST_RS06175 | -
ECOAH3: 3-hydroxyacyl-CoA dehydratase (3-hydroxyoctanoyl-CoA) | (S)-3-Hydroxyoctanoyl-CoA <=> H2O + trans-Oct-2-enoyl-CoA | cytoplasm | 4.2.1.17 | PST_RS01625 or PST_RS08735 or PST_RS00510 or PST_RS03120 | -
HACD4: 3-hydroxyacyl-CoA dehydrogenase (3-oxodecanoyl-CoA) | 3-Oxodecanoyl-CoA + H+ + NADH <=> (S)-3-Hydroxydecanoyl-CoA + NAD+ | cytoplasm | 1.1.1.35 | PST_RS06175 and (PST_RS03105 or PST_RS01625 or PST_RS02455 or PST_RS08735 or PST_RS00510 or PST_RS09690) | -
ECOAH4: 3-hydroxyacyl-CoA dehydratase (3-hydroxydecanoyl-CoA) | (S)-3-Hydroxydecanoyl-CoA <=> trans-Dec-2-enoyl-CoA + H2O | cytoplasm | 4.2.1.17 | PST_RS00510 or PST_RS03120 or PST_RS01625 or PST_RS08735 | -
HACD5: 3-hydroxyacyl-CoA dehydrogenase (3-oxododecanoyl-CoA) | 3-Oxododecanoyl-CoA + H+ + NADH <=> (S)-3-Hydroxydodecanoyl-CoA + NAD+ | cytoplasm | 1.1.1.35 | (PST_RS09690 or PST_RS00510 or PST_RS02455 or PST_RS08735 or PST_RS01625 or PST_RS03105) and PST_RS06175 | -
ECOAH5: 3-hydroxyacyl-CoA dehydratase (3-hydroxydodecanoyl-CoA) | (S)-3-Hydroxydodecanoyl-CoA <=> trans-Dodec-2-enoyl-CoA + H2O | cytoplasm | 4.2.1.17 | PST_RS03120 or PST_RS00510 or PST_RS08735 or PST_RS01625 | -
HACD6: 3-hydroxyacyl-CoA dehydrogenase (3-oxotetradecanoyl-CoA) | 3-Oxotetradecanoyl-CoA + H+ + NADH <=> (S)-3-Hydroxytetradecanoyl-CoA + NAD+ | cytoplasm | 1.1.1.35 | (PST_RS09690 or PST_RS00510 or PST_RS02455 or PST_RS08735 or PST_RS01625 or PST_RS03105) and PST_RS06175 | -
ECOAH6: 3-hydroxyacyl-CoA dehydratase (3-hydroxytetradecanoyl-CoA) | (S)-3-Hydroxytetradecanoyl-CoA <=> H2O + trans-Tetradec-2-enoyl-CoA | cytoplasm | 4.2.1.17 | PST_RS03120 or PST_RS00510 or PST_RS08735 or PST_RS01625 | -
HACD7: 3-hydroxyacyl-CoA dehydrogenase (3-oxohexadecanoyl-CoA) | 3-oxopalmitoyl-CoA(4-) + H+ + NADH <=> (S)-3-Hydroxyhexadecanoyl-CoA + NAD+ | cytoplasm | 1.1.1.35 | PST_RS06175 and (PST_RS09690 or PST_RS00510 or PST_RS08735 or PST_RS02455 or PST_RS03105 or PST_RS01625) | -
ECOAH7: 3-hydroxyacyl-CoA dehydratase (3-hydroxyhexadecanoyl-CoA) | (S)-3-Hydroxyhexadecanoyl-CoA <=> H2O + trans-Hexadec-2-enoyl-CoA | cytoplasm | 4.2.1.17 | PST_RS03120 or PST_RS00510 or PST_RS08735 or PST_RS01625 | -
HADPCOADH3: 3-hydroxyadipyl-CoA dehydrogenase (NADH) | (3S)-3-Hydroxyadipyl-CoA + NAD+ => H+ + NADH + 3-Oxoadipyl-CoA | cytoplasm | 1.1.1.35 | PST_RS06175 and (PST_RS09690 or PST_RS00510 or PST_RS08735 or PST_RS02455 or PST_RS03105 or PST_RS01625) | -
KAS14: beta-ketoacyl-ACP synthase | Acetyl-ACP + H+ + Malonyl-[acyl-carrier protein] => acyl carrier protein + Acetoacetyl-ACP + CO2 | cytoplasm | 2.3.1.41 | (PST_RS14250 and PST_RS13135) or PST_RS09580 | -
3OAR40: 3-oxoacyl-[acyl-carrier-protein] reductase (n-C4:0) | Acetoacetyl-ACP + H+ + NADPH <=> (3R)-3-Hydroxyacyl-[acyl-carrier protein] + NADP+ | cytoplasm | 1.1.1.100 | PST_RS14305 or PST_RS13145 or PST_RS19390 or PST_RS10135 or PST_RS15785 or PST_RS08965 or PST_RS10760 | -
3HAD40: 3-hydroxyacyl-[acyl-carrier-protein] dehydratase (n-C4:0) | (3R)-3-Hydroxyacyl-[acyl-carrier protein] => But-2-enoyl-[acyl-carrier protein] + H2O | cytoplasm | 4.2.1.59 | - | -
EAR40x: enoyl-[acyl-carrier-protein] reductase (NADH) (n-C4:0) | But-2-enoyl-[acyl-carrier protein] + H+ + NADH => Butyryl-ACP (n-C4:0ACP) + NAD+ | cytoplasm | 1.3.1.9 | PST_RS11395 or PST_RS03545 | -
3OAS60: 3-oxoacyl-[acyl-carrier-protein] synthase (n-C6:0) | Butyryl-ACP (n-C4:0ACP) + H+ + Malonyl-[acyl-carrier protein] => 3-Oxohexanoyl-[acyl-carrier protein] + acyl carrier protein + CO2 | cytoplasm | 2.3.1.41 | (PST_RS14250 and PST_RS13135) or PST_RS09580 | -
3OAR60: 3-oxoacyl-[acyl-carrier-protein] reductase (n-C6:0) | 3-Oxohexanoyl-[acyl-carrier protein] + H+ + NADPH <=> (R)-3-Hydroxyhexanoyl-[acyl-carrier protein] + NADP+ | cytoplasm | 1.1.1.100 | PST_RS08965 or PST_RS10760 or PST_RS19390 or PST_RS10135 or PST_RS13145 or PST_RS14305 or PST_RS15785 | -
3HAD60: 3-hydroxyacyl-[acyl-carrier-protein] dehydratase (n-C6:0) | (R)-3-Hydroxyhexanoyl-[acyl-carrier protein] => H2O + trans-Hex-2-enoyl-[acyl-carrier protein] | cytoplasm | 4.2.1.59 | - | -
EAR60x: enoyl-[acyl-carrier-protein] reductase (NADH) (n-C6:0) | H+ + NADH + trans-Hex-2-enoyl-[acyl-carrier protein] => Hexanoyl-ACP (n-C6:0ACP) + NAD+ | cytoplasm | 1.3.1.9 | PST_RS03545 or PST_RS11395 | -
3OAS80: 3-oxoacyl-[acyl-carrier-protein] synthase (n-C8:0) | H+ + Hexanoyl-ACP (n-C6:0ACP) + Malonyl-[acyl-carrier protein] => 3-Oxooctanoyl-[acyl-carrier protein] + acyl carrier protein + CO2 | cytoplasm | 2.3.1.41 | (PST_RS14250 and PST_RS13135) or PST_RS09580 | -
3OAR80: 3-oxoacyl-[acyl-carrier-protein] reductase (n-C8:0) | 3-Oxooctanoyl-[acyl-carrier protein] + H+ + NADPH <=> (R)-3-Hydroxyoctanoyl-[acyl-carrier protein] + NADP+ | cytoplasm | 1.1.1.100 | PST_RS08965 or PST_RS10760 or PST_RS19390 or PST_RS10135 or PST_RS14305 or PST_RS13145 or PST_RS15785 | -
3HAD80: 3-hydroxyacyl-[acyl-carrier-protein] dehydratase (n-C8:0) | (R)-3-Hydroxyoctanoyl-[acyl-carrier protein] => H2O + trans-Oct-2-enoyl-[acyl-carrier protein] | cytoplasm | 4.2.1.59 | - | -
EAR80x: enoyl-[acyl-carrier-protein] reductase (NADH) (n-C8:0) | H+ + NADH + trans-Oct-2-enoyl-[acyl-carrier protein] => NAD+ + Octanoyl-ACP (n-C8:0ACP) | cytoplasm | 1.3.1.9 | PST_RS03545 or PST_RS11395 | -
3OAS100: 3-oxoacyl-[acyl-carrier-protein] synthase (n-C10:0) | H+ + Malonyl-[acyl-carrier protein] + Octanoyl-ACP (n-C8:0ACP) => 3-Oxodecanoyl-[acyl-carrier protein] + acyl carrier protein + CO2 | cytoplasm | 2.3.1.41 | (PST_RS13135 and PST_RS14250) or PST_RS09580 | -
3OAR100: 3-oxoacyl-[acyl-carrier-protein] reductase (n-C10:0) | 3-Oxodecanoyl-[acyl-carrier protein] + H+ + NADPH <=> (R)-3-Hydroxydecanoyl-[acyl-carrier protein] + NADP+ | cytoplasm | 1.1.1.100 | PST_RS08965 or PST_RS10760 or PST_RS13145 or PST_RS14305 or PST_RS19390 or PST_RS10135 or PST_RS15785 | -
3HAD100: 3-hydroxyacyl-[acyl-carrier-protein] dehydratase (n-C10:0) | (R)-3-Hydroxydecanoyl-[acyl-carrier protein] => H2O + trans-Dec-2-enoyl-[acyl-carrier protein] | cytoplasm | 4.2.1.59 | - | -
EAR100x: enoyl-[acyl-carrier-protein] reductase (NADH) (n-C10:0) | H+ + NADH + trans-Dec-2-enoyl-[acyl-carrier protein] => Decanoyl-ACP (n-C10:0ACP) + NAD+ | cytoplasm | 1.3.1.9 | PST_RS11395 or PST_RS03545 | -
3OAS120: 3-oxoacyl-[acyl-carrier-protein] synthase (n-C12:0) | Decanoyl-ACP (n-C10:0ACP) + H+ + Malonyl-[acyl-carrier protein] => 3-Oxododecanoyl-[acyl-carrier protein] + acyl carrier protein + CO2 | cytoplasm | 2.3.1.41 | (PST_RS13135 and PST_RS14250) or PST_RS09580 | -
3OAR120: 3-oxoacyl-[acyl-carrier-protein] reductase (n-C12:0) | 3-Oxododecanoyl-[acyl-carrier protein] + H+ + NADPH <=> (R)-3-Hydroxydodecanoyl-[acyl-carrier protein] + NADP+ | cytoplasm | 1.1.1.100 | PST_RS10760 or PST_RS08965 or PST_RS15785 or PST_RS13145 or PST_RS14305 or PST_RS10135 or PST_RS19390 | -
3HAD120: 3-hydroxyacyl-[acyl-carrier-protein] dehydratase (n-C12:0) | (R)-3-Hydroxydodecanoyl-[acyl-carrier protein] => H2O + trans-Dodec-2-enoyl-[acyl-carrier protein] | cytoplasm | 4.2.1.59 | - | -
EAR120x: enoyl-[acyl-carrier-protein] reductase (NADH) (n-C12:0) | H+ + NADH + trans-Dodec-2-enoyl-[acyl-carrier protein] => Dodecanoyl-ACP (n-C12:0ACP) + NAD+ | cytoplasm | 1.3.1.9 | PST_RS11395 or PST_RS03545 | -
3OAS140: 3-oxoacyl-[acyl-carrier-protein] synthase (n-C14:0) | Dodecanoyl-ACP (n-C12:0ACP) + H+ + Malonyl-[acyl-carrier protein] => 3-Oxotetradecanoyl-[acyl-carrier protein] + acyl carrier protein + CO2 | cytoplasm | 2.3.1.41 | (PST_RS14250 and PST_RS13135) or PST_RS09580 | -
3OAR140: 3-oxoacyl-[acyl-carrier-protein] reductase (n-C14:0) | 3-Oxotetradecanoyl-[acyl-carrier protein] + H+ + NADPH <=> (R)-3-Hydroxytetradecanoyl-[acyl-carrier protein] + NADP+ | cytoplasm | 1.1.1.100 | PST_RS19390 or PST_RS10135 or PST_RS14305 or PST_RS13145 or PST_RS15785 or PST_RS08965 or PST_RS10760 | -
3HAD140: 3-hydroxyacyl-[acyl-carrier-protein] dehydratase (n-C14:0) | (R)-3-Hydroxytetradecanoyl-[acyl-carrier protein] => H2O + trans-Tetradec-2-enoyl-[acyl-carrier protein] | cytoplasm | 4.2.1.59 | - | -
EAR140x: enoyl-[acyl-carrier-protein] reductase (NADH) (n-C14:0) | H+ + NADH + trans-Tetradec-2-enoyl-[acyl-carrier protein] => Myristoyl-ACP (n-C14:0ACP) + NAD+ | cytoplasm | 1.3.1.9 | PST_RS11395 or PST_RS03545 | -
3OAS160: 3-oxoacyl-[acyl-carrier-protein] synthase (n-C16:0) | H+ + Malonyl-[acyl-carrier protein] + Myristoyl-ACP (n-C14:0ACP) => 3-Oxohexadecanoyl-[acyl-carrier protein] + acyl carrier protein + CO2 | cytoplasm | 2.3.1.41 | (PST_RS14250 and PST_RS13135) or PST_RS09580 | -
3OAR160: 3-oxoacyl-[acyl-carrier-protein] reductase (n-C16:0) | 3-Oxohexadecanoyl-[acyl-carrier protein] + H+ + NADPH <=> R-3-hydroxypalmitoyl-[acyl-carrier protein] + NADP+ | cytoplasm | 1.1.1.100 | PST_RS19390 or PST_RS10135 or PST_RS14305 or PST_RS13145 or PST_RS15785 or PST_RS08965 or PST_RS10760 | -
3HAD160: 3-hydroxyacyl-[acyl-carrier-protein] dehydratase (n-C16:0) | R-3-hydroxypalmitoyl-[acyl-carrier protein] => H2O + trans-Hexadec-2-enoyl-[acyl-carrier protein] | cytoplasm | 4.2.1.59 | - | -
EAR160x: enoyl-[acyl-carrier-protein] reductase (NADH) (n-C16:0) | H+ + NADH + trans-Hexadec-2-enoyl-[acyl-carrier protein] => NAD+ + Palmitoyl-ACP (n-C16:0ACP) | cytoplasm | 1.3.1.9 | PST_RS11395 or PST_RS03545 | -
3OAS180: 3-oxoacyl-[acyl-carrier-protein] synthase (n-C18:0) | H+ + Malonyl-[acyl-carrier protein] + Palmitoyl-ACP (n-C16:0ACP) => 3-Oxooctadecanoyl-[acyl-carrier protein] + acyl carrier protein + CO2 | cytoplasm | 2.3.1.41 | PST_RS14250 and PST_RS13135 | -
3OAR180: 3-oxoacyl-[acyl-carrier-protein] reductase (n-C18:0) | 3-Oxooctadecanoyl-[acyl-carrier protein] + H+ + NADPH <=> (R)-3-Hydroxyoctadecanoyl-[acyl-carrier protein] + NADP+ | cytoplasm | 1.1.1.100 | PST_RS15785 or PST_RS14305 or PST_RS13145 or PST_RS10135 or PST_RS19390 or PST_RS10760 or PST_RS08965 | -
3HAD180: 3-hydroxyacyl-[acyl-carrier-protein] dehydratase (n-C18:0) | (R)-3-Hydroxyoctadecanoyl-[acyl-carrier protein] => H2O + trans-octadec-2-enoyl-[acyl-carrier protein] | cytoplasm | 4.2.1.59 | - | -
EAR180x: enoyl-[acyl-carrier-protein] reductase (NADH) (n-C18:0) | H+ + NADH + trans-octadec-2-enoyl-[acyl-carrier protein] => NAD+ + Octadecanoyl-ACP (n-C18:0ACP) | cytoplasm | 1.3.1.9 | PST_RS03545 or PST_RS11395 | -